A KEGG organism pathway
Organism: Parazoarcus communis (Prokaryotes > Bacteria > Betaproteobacteria > Parazoarcus) (part 1 of 9)
The steps and any description are KEGG's general ones. This genome's genes are matched to them by orthology.

Reaction sequence 1
Step 1: Acetyl-[acyl-carrier protein] + Malonyl-[acyl-carrier protein] <=> Acetoacetyl-[acp]. Acetyl-[acyl-carrier protein] + Malonyl-[acyl-carrier protein] <=> Acetoacetyl-[acp] + CO2 + Acyl-carrier protein (R04355, EC 2.3.1.179, 2.3.1.41). Catalysed by 3-oxoacyl-[acyl-carrier-protein] synthase I: CEW83_15920, CEW83_15980; 3-oxoacyl-[acyl-carrier-protein] synthase II: fabF (CEW83_04140).
Step 2: Acetoacetyl-[acp] <=> (3R)-3-Hydroxybutanoyl-[acyl-carrier protein]. (3R)-3-Hydroxybutanoyl-[acyl-carrier protein] + NADP+ <=> Acetoacetyl-[acp] + NADPH + H+ (R04533, EC 1.1.1.100). Catalysed by 3-oxoacyl-[acyl-carrier protein] reductase: CEW83_02730, CEW83_03710, fabG (CEW83_04130), CEW83_08580, CEW83_15905.
Step 3: (3R)-3-Hydroxybutanoyl-[acyl-carrier protein] <=> But-2-enoyl-[acyl-carrier protein]. (3R)-3-Hydroxybutanoyl-[acyl-carrier protein] <=> But-2-enoyl-[acyl-carrier protein] + H2O (R04428, EC 4.2.1.59). Catalysed by 3-hydroxyacyl-[acyl-carrier-protein] dehydratase: fabZ (CEW83_04730).
Step 4: But-2-enoyl-[acyl-carrier protein] <=> Butyryl-[acp]. Butyryl-[acp] + NAD+ <=> But-2-enoyl-[acyl-carrier protein] + NADH + H+ (R04429, EC 1.3.1.9). Catalysed by enoyl-[acyl-carrier protein] reductase I: CEW83_05180, CEW83_07020. Alternatively: Butyryl-[acp] + NADP+ <=> But-2-enoyl-[acyl-carrier protein] + NADPH + H+ (R04430, EC 1.3.1.10). Catalysed by enoyl-[acyl-carrier protein] reductase I: CEW83_05180, CEW83_07020.
Step 5: Butyryl-[acp] + Malonyl-[acyl-carrier protein] <=> 3-Oxohexanoyl-[acp]. Butyryl-[acp] + Malonyl-[acyl-carrier protein] <=> 3-Oxohexanoyl-[acp] + CO2 + Acyl-carrier protein (R04952, EC 2.3.1.179, 2.3.1.41). Catalysed by 3-oxoacyl-[acyl-carrier-protein] synthase I: CEW83_15920, CEW83_15980; 3-oxoacyl-[acyl-carrier-protein] synthase II: fabF.
Step 6: 3-Oxohexanoyl-[acp] <=> (3R)-3-Hydroxyhexanoyl-[acyl-carrier protein]. (3R)-3-Hydroxyhexanoyl-[acyl-carrier protein] + NADP+ <=> 3-Oxohexanoyl-[acp] + NADPH + H+ (R04953, EC 1.1.1.100). Catalysed by 3-oxoacyl-[acyl-carrier protein] reductase: CEW83_02730, CEW83_03710, fabG, CEW83_08580, CEW83_15905.
Step 7: (3R)-3-Hydroxyhexanoyl-[acyl-carrier protein] <=> trans-Hex-2-enoyl-[acp]. (3R)-3-Hydroxyhexanoyl-[acyl-carrier protein] <=> trans-Hex-2-enoyl-[acp] + H2O (R04954, EC 4.2.1.59). Catalysed by 3-hydroxyacyl-[acyl-carrier-protein] dehydratase: fabZ.
Step 8: trans-Hex-2-enoyl-[acp] <=> Hexanoyl-[acp]. Hexanoyl-[acp] + NAD+ <=> trans-Hex-2-enoyl-[acp] + NADH + H+ (R04955, EC 1.3.1.9). Catalysed by enoyl-[acyl-carrier protein] reductase I: CEW83_05180, CEW83_07020. Alternatively: Hexanoyl-[acp] + NADP+ <=> trans-Hex-2-enoyl-[acp] + NADPH + H+ (R04956, EC 1.3.1.10). Catalysed by enoyl-[acyl-carrier protein] reductase I: CEW83_05180, CEW83_07020.
Step 9: Hexanoyl-[acp] + Malonyl-[acyl-carrier protein] <=> 3-Oxooctanoyl-[acp]. Hexanoyl-[acp] + Malonyl-[acyl-carrier protein] <=> 3-Oxooctanoyl-[acp] + CO2 + Acyl-carrier protein (R04957, EC 2.3.1.179, 2.3.1.41). Catalysed by 3-oxoacyl-[acyl-carrier-protein] synthase I: CEW83_15920, CEW83_15980; 3-oxoacyl-[acyl-carrier-protein] synthase II: fabF.
Step 10: 3-Oxooctanoyl-[acp] <=> (3R)-3-Hydroxyoctanoyl-[acyl-carrier protein]. (3R)-3-Hydroxyoctanoyl-[acyl-carrier protein] + NADP+ <=> 3-Oxooctanoyl-[acp] + NADPH + H+ (R04536, EC 1.1.1.100). Catalysed by 3-oxoacyl-[acyl-carrier protein] reductase: CEW83_02730, CEW83_03710, fabG, CEW83_08580, CEW83_15905.
Step 11: (3R)-3-Hydroxyoctanoyl-[acyl-carrier protein] <=> trans-Oct-2-enoyl-[acp]. (3R)-3-Hydroxyoctanoyl-[acyl-carrier protein] <=> trans-Oct-2-enoyl-[acp] + H2O (R04537, EC 4.2.1.59). Catalysed by 3-hydroxyacyl-[acyl-carrier-protein] dehydratase: fabZ.
Step 12: trans-Oct-2-enoyl-[acp] <=> Octanoyl-[acp]. Octanoyl-[acp] + NAD+ <=> trans-Oct-2-enoyl-[acp] + NADH + H+ (R04958, EC 1.3.1.9). Catalysed by enoyl-[acyl-carrier protein] reductase I: CEW83_05180, CEW83_07020. Alternatively: Octanoyl-[acp] + NADP+ <=> trans-Oct-2-enoyl-[acp] + NADPH + H+ (R04959, EC 1.3.1.10). Catalysed by enoyl-[acyl-carrier protein] reductase I: CEW83_05180, CEW83_07020.
Step 13: Octanoyl-[acp] + Malonyl-[acyl-carrier protein] <=> 3-Oxodecanoyl-[acp]. Octanoyl-[acp] + Malonyl-[acyl-carrier protein] <=> 3-Oxodecanoyl-[acp] + CO2 + Acyl-carrier protein (R04960, EC 2.3.1.179, 2.3.1.41). Catalysed by 3-oxoacyl-[acyl-carrier-protein] synthase I: CEW83_15920, CEW83_15980; 3-oxoacyl-[acyl-carrier-protein] synthase II: fabF.
Step 14: 3-Oxodecanoyl-[acp] <=> (3R)-3-Hydroxydecanoyl-[acyl-carrier protein]. (3R)-3-Hydroxydecanoyl-[acyl-carrier protein] + NADP+ <=> 3-Oxodecanoyl-[acp] + NADPH (R04534, EC 1.1.1.100). Catalysed by 3-oxoacyl-[acyl-carrier protein] reductase: CEW83_02730, CEW83_03710, fabG, CEW83_08580, CEW83_15905.
Step 15: (3R)-3-Hydroxydecanoyl-[acyl-carrier protein] <=> trans-Dec-2-enoyl-[acp]. (3R)-3-Hydroxydecanoyl-[acyl-carrier protein] <=> trans-Dec-2-enoyl-[acp] + H2O (R04535, EC 4.2.1.59). Catalysed by 3-hydroxyacyl-[acyl-carrier-protein] dehydratase: fabZ.
Step 16: trans-Dec-2-enoyl-[acp] <=> Decanoyl-[acp]. Decanoyl-[acp] + NAD+ <=> trans-Dec-2-enoyl-[acp] + NADH + H+ (R04961, EC 1.3.1.9). Catalysed by enoyl-[acyl-carrier protein] reductase I: CEW83_05180, CEW83_07020. Alternatively: Decanoyl-[acp] + NADP+ <=> trans-Dec-2-enoyl-[acp] + NADPH + H+ (R04962, EC 1.3.1.10). Catalysed by enoyl-[acyl-carrier protein] reductase I: CEW83_05180, CEW83_07020.
Step 17: Decanoyl-[acp] + Malonyl-[acyl-carrier protein] <=> 3-Oxododecanoyl-[acp]. Decanoyl-[acp] + Malonyl-[acyl-carrier protein] <=> 3-Oxododecanoyl-[acp] + CO2 + Acyl-carrier protein (R04963, EC 2.3.1.179, 2.3.1.41). Catalysed by 3-oxoacyl-[acyl-carrier-protein] synthase I: CEW83_15920, CEW83_15980; 3-oxoacyl-[acyl-carrier-protein] synthase II: fabF.
Step 18: 3-Oxododecanoyl-[acp] <=> (3R)-3-Hydroxydodecanoyl-[acyl-carrier protein]. (3R)-3-Hydroxydodecanoyl-[acyl-carrier protein] + NADP+ <=> 3-Oxododecanoyl-[acp] + NADPH + H+ (R04964, EC 1.1.1.100). Catalysed by 3-oxoacyl-[acyl-carrier protein] reductase: CEW83_02730, CEW83_03710, fabG, CEW83_08580, CEW83_15905.
Step 19: (3R)-3-Hydroxydodecanoyl-[acyl-carrier protein] <=> trans-Dodec-2-enoyl-[acp]. (3R)-3-Hydroxydodecanoyl-[acyl-carrier protein] <=> trans-Dodec-2-enoyl-[acp] + H2O (R04965, EC 4.2.1.59). Catalysed by 3-hydroxyacyl-[acyl-carrier-protein] dehydratase: fabZ.
Step 20: trans-Dodec-2-enoyl-[acp] <=> Dodecanoyl-[acyl-carrier protein]. Dodecanoyl-[acyl-carrier protein] + NAD+ <=> trans-Dodec-2-enoyl-[acp] + NADH + H+ (R04724, EC 1.3.1.9). Catalysed by enoyl-[acyl-carrier protein] reductase I: CEW83_05180, CEW83_07020. Alternatively: Dodecanoyl-[acyl-carrier protein] + NADP+ <=> trans-Dodec-2-enoyl-[acp] + NADPH + H+ (R04725, EC 1.3.1.10). Catalysed by enoyl-[acyl-carrier protein] reductase I: CEW83_05180, CEW83_07020.
Step 21: Dodecanoyl-[acyl-carrier protein] + Malonyl-[acyl-carrier protein] <=> 3-Oxotetradecanoyl-[acp]. Dodecanoyl-[acyl-carrier protein] + Malonyl-[acyl-carrier protein] <=> 3-Oxotetradecanoyl-[acp] + CO2 + Acyl-carrier protein (R04726, EC 2.3.1.179, 2.3.1.41). Catalysed by 3-oxoacyl-[acyl-carrier-protein] synthase I: CEW83_15920, CEW83_15980; 3-oxoacyl-[acyl-carrier-protein] synthase II: fabF.
Step 22: 3-Oxotetradecanoyl-[acp] <=> (3R)-3-Hydroxytetradecanoyl-[acyl-carrier protein]. (3R)-3-Hydroxytetradecanoyl-[acyl-carrier protein] + NADP+ <=> 3-Oxotetradecanoyl-[acp] + NADPH + H+ (R04566, EC 1.1.1.100). Catalysed by 3-oxoacyl-[acyl-carrier protein] reductase: CEW83_02730, CEW83_03710, fabG, CEW83_08580, CEW83_15905.
Step 23: (3R)-3-Hydroxytetradecanoyl-[acyl-carrier protein] <=> trans-Tetradec-2-enoyl-[acp]. (3R)-3-Hydroxytetradecanoyl-[acyl-carrier protein] <=> trans-Tetradec-2-enoyl-[acp] + H2O (R04568, EC 4.2.1.59). Catalysed by 3-hydroxyacyl-[acyl-carrier-protein] dehydratase: fabZ.
Step 24: trans-Tetradec-2-enoyl-[acp] <=> Tetradecanoyl-[acp]. Tetradecanoyl-[acp] + NAD+ <=> trans-Tetradec-2-enoyl-[acp] + NADH + H+ (R04966, EC 1.3.1.9). Catalysed by enoyl-[acyl-carrier protein] reductase I: CEW83_05180, CEW83_07020. Alternatively: Tetradecanoyl-[acp] + NADP+ <=> trans-Tetradec-2-enoyl-[acp] + NADPH + H+ (R04967, EC 1.3.1.10). Catalysed by enoyl-[acyl-carrier protein] reductase I: CEW83_05180, CEW83_07020.
Step 25: Tetradecanoyl-[acp] + Malonyl-[acyl-carrier protein] <=> 3-Oxohexadecanoyl-[acp]. Tetradecanoyl-[acp] + Malonyl-[acyl-carrier protein] <=> 3-Oxohexadecanoyl-[acp] + CO2 + Acyl-carrier protein (R04968, EC 2.3.1.179, 2.3.1.41). Catalysed by 3-oxoacyl-[acyl-carrier-protein] synthase I: CEW83_15920, CEW83_15980; 3-oxoacyl-[acyl-carrier-protein] synthase II: fabF.
Step 26: 3-Oxohexadecanoyl-[acp] <=> (3R)-3-Hydroxypalmitoyl-[acyl-carrier protein]. (3R)-3-Hydroxypalmitoyl-[acyl-carrier protein] + NADP+ <=> 3-Oxohexadecanoyl-[acp] + NADPH + H+ (R04543, EC 1.1.1.100). Catalysed by 3-oxoacyl-[acyl-carrier protein] reductase: CEW83_02730, CEW83_03710, fabG, CEW83_08580, CEW83_15905.
Step 27: (3R)-3-Hydroxypalmitoyl-[acyl-carrier protein] <=> trans-Hexadec-2-enoyl-[acp]. (3R)-3-Hydroxypalmitoyl-[acyl-carrier protein] <=> trans-Hexadec-2-enoyl-[acp] + H2O (R04544, EC 4.2.1.59). Catalysed by 3-hydroxyacyl-[acyl-carrier-protein] dehydratase: fabZ.
Step 28: trans-Hexadec-2-enoyl-[acp] <=> Hexadecanoyl-[acp]. Hexadecanoyl-[acp] + NAD+ <=> trans-Hexadec-2-enoyl-[acp] + NADH + H+ (R04969, EC 1.3.1.9). Catalysed by enoyl-[acyl-carrier protein] reductase I: CEW83_05180, CEW83_07020. Alternatively: Hexadecanoyl-[acp] + NADP+ <=> trans-Hexadec-2-enoyl-[acp] + NADPH + H+ (R04970, EC 1.3.1.10). Catalysed by enoyl-[acyl-carrier protein] reductase I: CEW83_05180, CEW83_07020.

Reaction sequence 2
Step 1: Palmitoyl-CoA <=> trans-Hexadec-2-enoyl-CoA. Palmitoyl-CoA + FAD <=> trans-Hexadec-2-enoyl-CoA + FADH2 (R01279, EC 1.3.8.7, 1.3.8.8, 1.3.99.-). Catalysed by acyl-CoA dehydrogenase: CEW83_02455; long-chain-acyl-CoA dehydrogenase: CEW83_02465; acyl-CoA dehydrogenase: CEW83_12650.
Step 2: trans-Hexadec-2-enoyl-CoA <=> (S)-3-Hydroxyhexadecanoyl-CoA. (S)-3-Hydroxyhexadecanoyl-CoA <=> trans-Hexadec-2-enoyl-CoA + H2O (R04738, EC 4.2.1.17). Catalysed by enoyl-CoA hydratase: CEW83_03880, CEW83_10955; 3-hydroxyacyl-CoA dehydrogenase / enoyl-CoA hydratase / 3-hydroxybutyryl-CoA epimerase: CEW83_12640.
Step 3: (S)-3-Hydroxyhexadecanoyl-CoA <=> 3-Oxopalmitoyl-CoA. (S)-3-Hydroxyhexadecanoyl-CoA + NAD+ <=> 3-Oxopalmitoyl-CoA + NADH + H+ (R04737, EC 1.1.1.35). Catalysed by 3-hydroxyacyl-CoA dehydrogenase / enoyl-CoA hydratase / 3-hydroxybutyryl-CoA epimerase: CEW83_12640; 3-hydroxyacyl-CoA dehydrogenase: CEW83_12625.
Step 4: 3-Oxopalmitoyl-CoA <=> Tetradecanoyl-CoA + Acetyl-CoA. Tetradecanoyl-CoA + Acetyl-CoA <=> CoA + 3-Oxopalmitoyl-CoA (R03991, EC 2.3.1.16). Catalysed by acetyl-CoA acyltransferase: CEW83_02640, CEW83_12620.
Step 5: Tetradecanoyl-CoA <=> trans-Tetradec-2-enoyl-CoA. Tetradecanoyl-CoA + FAD <=> trans-Tetradec-2-enoyl-CoA + FADH2 (R03990, EC 1.3.8.7, 1.3.8.8, 1.3.99.-). Catalysed by acyl-CoA dehydrogenase: CEW83_02455; long-chain-acyl-CoA dehydrogenase: CEW83_02465; acyl-CoA dehydrogenase: CEW83_12650.
Step 6: trans-Tetradec-2-enoyl-CoA <=> (S)-3-Hydroxytetradecanoyl-CoA. (S)-3-Hydroxytetradecanoyl-CoA <=> trans-Tetradec-2-enoyl-CoA + H2O (R04740, EC 4.2.1.17). Catalysed by enoyl-CoA hydratase: CEW83_03880, CEW83_10955; 3-hydroxyacyl-CoA dehydrogenase / enoyl-CoA hydratase / 3-hydroxybutyryl-CoA epimerase: CEW83_12640.
Step 7: (S)-3-Hydroxytetradecanoyl-CoA <=> 3-Oxotetradecanoyl-CoA. (S)-3-Hydroxytetradecanoyl-CoA + NAD+ <=> 3-Oxotetradecanoyl-CoA + NADH (R04739, EC 1.1.1.35). Catalysed by 3-hydroxyacyl-CoA dehydrogenase / enoyl-CoA hydratase / 3-hydroxybutyryl-CoA epimerase: CEW83_12640; 3-hydroxyacyl-CoA dehydrogenase: CEW83_12625.
Step 8: 3-Oxotetradecanoyl-CoA <=> Lauroyl-CoA + Acetyl-CoA. Lauroyl-CoA + Acetyl-CoA <=> CoA + 3-Oxotetradecanoyl-CoA (R03858, EC 2.3.1.16). Catalysed by acetyl-CoA acyltransferase: CEW83_02640, CEW83_12620.
Step 9: Lauroyl-CoA <=> 2-trans-Dodecenoyl-CoA. Lauroyl-CoA + FAD <=> 2-trans-Dodecenoyl-CoA + FADH2 (R03857, EC 1.3.8.7, 1.3.8.8, 1.3.99.-). Catalysed by acyl-CoA dehydrogenase: CEW83_02455; long-chain-acyl-CoA dehydrogenase: CEW83_02465; acyl-CoA dehydrogenase: CEW83_12650.
Step 10: 2-trans-Dodecenoyl-CoA <=> (S)-3-Hydroxydodecanoyl-CoA. (S)-3-Hydroxydodecanoyl-CoA <=> 2-trans-Dodecenoyl-CoA + H2O (R04170, EC 4.2.1.17). Catalysed by enoyl-CoA hydratase: CEW83_03880, CEW83_10955; 3-hydroxyacyl-CoA dehydrogenase / enoyl-CoA hydratase / 3-hydroxybutyryl-CoA epimerase: CEW83_12640.
Step 11: (S)-3-Hydroxydodecanoyl-CoA <=> 3-Oxododecanoyl-CoA. (S)-3-Hydroxydodecanoyl-CoA + NAD+ <=> 3-Oxododecanoyl-CoA + NADH + H+ (R04741, EC 1.1.1.35). Catalysed by 3-hydroxyacyl-CoA dehydrogenase / enoyl-CoA hydratase / 3-hydroxybutyryl-CoA epimerase: CEW83_12640; 3-hydroxyacyl-CoA dehydrogenase: CEW83_12625.
Step 12: 3-Oxododecanoyl-CoA <=> Decanoyl-CoA + Acetyl-CoA. Decanoyl-CoA + Acetyl-CoA <=> CoA + 3-Oxododecanoyl-CoA (R04742, EC 2.3.1.16). Catalysed by acetyl-CoA acyltransferase: CEW83_02640, CEW83_12620.
Step 13: Decanoyl-CoA <=> trans-Dec-2-enoyl-CoA. Decanoyl-CoA + FAD <=> trans-Dec-2-enoyl-CoA + FADH2 (R04754, EC 1.3.8.7, 1.3.8.8, 1.3.99.-). Catalysed by acyl-CoA dehydrogenase: CEW83_02455; long-chain-acyl-CoA dehydrogenase: CEW83_02465; acyl-CoA dehydrogenase: CEW83_12650.
Step 14: trans-Dec-2-enoyl-CoA <=> (S)-Hydroxydecanoyl-CoA. (S)-Hydroxydecanoyl-CoA <=> trans-Dec-2-enoyl-CoA + H2O (R04744, EC 4.2.1.17). Catalysed by enoyl-CoA hydratase: CEW83_03880, CEW83_10955; 3-hydroxyacyl-CoA dehydrogenase / enoyl-CoA hydratase / 3-hydroxybutyryl-CoA epimerase: CEW83_12640.
Step 15: (S)-Hydroxydecanoyl-CoA <=> 3-Oxodecanoyl-CoA. (S)-Hydroxydecanoyl-CoA + NAD+ <=> 3-Oxodecanoyl-CoA + NADH + H+ (R04743, EC 1.1.1.35). Catalysed by 3-hydroxyacyl-CoA dehydrogenase: CEW83_12625.
Step 16: 3-Oxodecanoyl-CoA <=> Octanoyl-CoA + Acetyl-CoA. Octanoyl-CoA + Acetyl-CoA <=> CoA + 3-Oxodecanoyl-CoA (R03778, EC 2.3.1.16). Catalysed by acetyl-CoA acyltransferase: CEW83_02640, CEW83_12620.
Step 17: Octanoyl-CoA <=> trans-Oct-2-enoyl-CoA. Octanoyl-CoA + FAD <=> trans-Oct-2-enoyl-CoA + FADH2 (R03777, EC 1.3.8.7, 1.3.8.8, 1.3.99.-). Catalysed by acyl-CoA dehydrogenase: CEW83_02455; long-chain-acyl-CoA dehydrogenase: CEW83_02465; acyl-CoA dehydrogenase: CEW83_12650.
Step 18: trans-Oct-2-enoyl-CoA <=> (S)-3-Hydroxyoctanoyl-CoA. (S)-3-Hydroxyoctanoyl-CoA <=> trans-Oct-2-enoyl-CoA + H2O (R04746, EC 4.2.1.17). Catalysed by enoyl-CoA hydratase: CEW83_03880, CEW83_10955; 3-hydroxyacyl-CoA dehydrogenase / enoyl-CoA hydratase / 3-hydroxybutyryl-CoA epimerase: CEW83_12640.
Step 19: (S)-3-Hydroxyoctanoyl-CoA <=> 3-Oxooctanoyl-CoA. (S)-3-Hydroxyoctanoyl-CoA + NAD+ <=> 3-Oxooctanoyl-CoA + NADH + H+ (R04745, EC 1.1.1.35). Catalysed by 3-hydroxyacyl-CoA dehydrogenase / enoyl-CoA hydratase / 3-hydroxybutyryl-CoA epimerase: CEW83_12640; 3-hydroxyacyl-CoA dehydrogenase: CEW83_12625.
Step 20: 3-Oxooctanoyl-CoA <=> Hexanoyl-CoA + Acetyl-CoA. Hexanoyl-CoA + Acetyl-CoA <=> CoA + 3-Oxooctanoyl-CoA (R04747, EC 2.3.1.16). Catalysed by acetyl-CoA acyltransferase: CEW83_02640, CEW83_12620.
Step 21: Hexanoyl-CoA <=> trans-Hex-2-enoyl-CoA. Hexanoyl-CoA + FAD <=> trans-Hex-2-enoyl-CoA + FADH2 (R04751, EC 1.3.8.1, 1.3.8.7, 1.3.8.8, 1.3.99.-). Catalysed by butyryl-CoA dehydrogenase: CEW83_16895; acyl-CoA dehydrogenase: CEW83_02455; long-chain-acyl-CoA dehydrogenase: CEW83_02465; acyl-CoA dehydrogenase: CEW83_12650.
Step 22: trans-Hex-2-enoyl-CoA <=> (S)-Hydroxyhexanoyl-CoA. (S)-Hydroxyhexanoyl-CoA <=> trans-Hex-2-enoyl-CoA + H2O (R04749, EC 4.2.1.17). Catalysed by enoyl-CoA hydratase: CEW83_03880, CEW83_10955; 3-hydroxyacyl-CoA dehydrogenase / enoyl-CoA hydratase / 3-hydroxybutyryl-CoA epimerase: CEW83_12640.
Step 23: (S)-Hydroxyhexanoyl-CoA <=> 3-Oxohexanoyl-CoA. (S)-Hydroxyhexanoyl-CoA + NAD+ <=> 3-Oxohexanoyl-CoA + NADH + H+ (R04748, EC 1.1.1.35). Catalysed by 3-hydroxyacyl-CoA dehydrogenase / enoyl-CoA hydratase / 3-hydroxybutyryl-CoA epimerase: CEW83_12640; 3-hydroxyacyl-CoA dehydrogenase: CEW83_12625.
Step 24: 3-Oxohexanoyl-CoA <=> Butanoyl-CoA + Acetyl-CoA. Acetyl-CoA + Butanoyl-CoA <=> CoA + 3-Oxohexanoyl-CoA (R01177, EC 2.3.1.16, 2.3.1.9). Catalysed by acetyl-CoA C-acetyltransferase: CEW83_07980, CEW83_12645, CEW83_16890; acetyl-CoA acyltransferase: CEW83_02640, CEW83_12620.
Step 25: Butanoyl-CoA <=> Crotonoyl-CoA. Butanoyl-CoA + FAD <=> FADH2 + Crotonoyl-CoA (R01175, EC 1.3.8.1, 1.3.8.7, 1.3.99.-). Catalysed by butyryl-CoA dehydrogenase: CEW83_16895; acyl-CoA dehydrogenase: CEW83_02455; acyl-CoA dehydrogenase: CEW83_12650.
Step 26: Crotonoyl-CoA <=> (S)-3-Hydroxybutanoyl-CoA. (S)-3-Hydroxybutanoyl-CoA <=> Crotonoyl-CoA + H2O (R03026, EC 4.2.1.150, 4.2.1.17). Catalysed by enoyl-CoA hydratase: CEW83_03880, CEW83_10955; short-chain-enoyl-CoA hydratase: CEW83_16500; 3-hydroxyacyl-CoA dehydrogenase / enoyl-CoA hydratase / 3-hydroxybutyryl-CoA epimerase: CEW83_12640.
Step 27: (S)-3-Hydroxybutanoyl-CoA <=> Acetoacetyl-CoA. (S)-3-Hydroxybutanoyl-CoA + NAD+ <=> Acetoacetyl-CoA + NADH + H+ (R01975, EC 1.1.1.35). Catalysed by 3-hydroxyacyl-CoA dehydrogenase / enoyl-CoA hydratase / 3-hydroxybutyryl-CoA epimerase: CEW83_12640; 3-hydroxyacyl-CoA dehydrogenase: CEW83_12625.
Step 28: Acetoacetyl-CoA <=> Acetyl-CoA. 2 Acetyl-CoA <=> CoA + Acetoacetyl-CoA (R00238, EC 2.3.1.16, 2.3.1.9). Catalysed by acetyl-CoA C-acetyltransferase: CEW83_07980, CEW83_12645, CEW83_16890; acetyl-CoA acyltransferase: CEW83_02640, CEW83_12620.

Reaction sequence 3
Step 1: CO2 + D-Ribulose 1,5-bisphosphate <=> 3-Phospho-D-glycerate. D-Ribulose 1,5-bisphosphate + CO2 + H2O <=> 2 3-Phospho-D-glycerate (R00024, EC 4.1.1.39). Catalysed by ribulose-bisphosphate carboxylase large chain: rbcL (CEW83_20565); ribulose-bisphosphate carboxylase small chain: CEW83_20560.
Step 2: 3-Phospho-D-glycerate <=> 3-Phospho-D-glyceroyl phosphate. ATP + 3-Phospho-D-glycerate <=> ADP + 3-Phospho-D-glyceroyl phosphate (R01512, EC 2.7.2.3). Catalysed by phosphoglycerate kinase: pgk (CEW83_20600).
Step 3: 3-Phospho-D-glyceroyl phosphate <=> D-Glyceraldehyde 3-phosphate. D-Glyceraldehyde 3-phosphate + Orthophosphate + NAD+ <=> 3-Phospho-D-glyceroyl phosphate + NADH + H+ (R01061, EC 1.2.1.12). Catalysed by glyceraldehyde 3-phosphate dehydrogenase (phosphorylating): gap (CEW83_20535), gap (CEW83_20610).
Step 4: D-Glyceraldehyde 3-phosphate <=> Glycerone phosphate (R01015, EC 5.3.1.1). Catalysed by triosephosphate isomerase (TIM): CEW83_00045.
Step 5: D-Glyceraldehyde 3-phosphate + Glycerone phosphate <=> D-Fructose 1,6-bisphosphate. D-Fructose 1,6-bisphosphate <=> Glycerone phosphate + D-Glyceraldehyde 3-phosphate (R01068, EC 4.1.2.13). Catalysed by fructose-bisphosphate aldolase, class II: CEW83_20530, CEW83_20585.
Step 6: D-Fructose 1,6-bisphosphate <=> D-Fructose 6-phosphate. D-Fructose 1,6-bisphosphate + H2O <=> D-Fructose 6-phosphate + Orthophosphate (R00762, EC 3.1.3.11). Catalysed by fructose-1,6-bisphosphatase I / sedoheptulose-1,7-bisphosphatase: CEW83_20550; fructose-1,6-bisphosphatase I: CEW83_19255.
Step 7: D-Fructose 6-phosphate + D-Glyceraldehyde 3-phosphate <=> D-Erythrose 4-phosphate + D-Xylulose 5-phosphate (R01067, EC 2.2.1.1). Catalysed by transketolase: tkt (CEW83_02760), CEW83_02795, CEW83_02800, tkt (CEW83_20540), tkt (CEW83_20615).
Step 8: D-Erythrose 4-phosphate + Glycerone phosphate <=> Sedoheptulose 1,7-bisphosphate. Sedoheptulose 1,7-bisphosphate <=> Glycerone phosphate + D-Erythrose 4-phosphate (R01829, EC 4.1.2.13). Catalysed by fructose-bisphosphate aldolase, class II: CEW83_20530, CEW83_20585.
Step 9: From the product of step 7: D-Erythrose 4-phosphate + D-Fructose 6-phosphate <=> Sedoheptulose 7-phosphate + D-Glyceraldehyde 3-phosphate. Sedoheptulose 7-phosphate + D-Glyceraldehyde 3-phosphate <=> D-Erythrose 4-phosphate + D-Fructose 6-phosphate (R08575, EC 2.2.1.2). Catalysed by transaldolase: tal (CEW83_05080), tal (CEW83_08115).
Step 10: From the product of step 8: Sedoheptulose 1,7-bisphosphate <=> Sedoheptulose 7-phosphate. Sedoheptulose 1,7-bisphosphate + H2O <=> Sedoheptulose 7-phosphate + Orthophosphate (R01845, EC 3.1.3.11, 3.1.3.37). Catalysed by fructose-1,6-bisphosphatase I / sedoheptulose-1,7-bisphosphatase: CEW83_20550.
Step 11: Sedoheptulose 7-phosphate + D-Glyceraldehyde 3-phosphate <=> D-Ribose 5-phosphate + D-Xylulose 5-phosphate (R01641, EC 2.2.1.1). Catalysed by transketolase: tkt, CEW83_02795, CEW83_02800.
Step 12: D-Ribose 5-phosphate <=> D-Ribulose 5-phosphate (R01056, EC 5.3.1.6). Catalysed by ribose 5-phosphate isomerase A: CEW83_20665.
Step 13: From the product of step 11: D-Xylulose 5-phosphate <=> D-Ribulose 5-phosphate. D-Ribulose 5-phosphate <=> D-Xylulose 5-phosphate (R01529, EC 5.1.3.1). Catalysed by ribulose-phosphate 3-epimerase: CEW83_10715.
Step 14: D-Ribulose 5-phosphate <=> D-Ribulose 1,5-bisphosphate. ATP + D-Ribulose 5-phosphate <=> ADP + D-Ribulose 1,5-bisphosphate (R01523, EC 2.7.1.19). Catalysed by phosphoribulokinase: CEW83_20545, CEW83_20620.

Reaction sequence 4
Step 1: Acetyl-CoA + Oxaloacetate <=> Citrate. Citrate + CoA <=> Acetyl-CoA + H2O + Oxaloacetate (R00351, EC 2.3.3.1). Catalysed by citrate synthase: gltA (CEW83_01385).
Step 2: Citrate <=> Isocitrate. Citrate <=> cis-Aconitate + H2O (R01325, EC 4.2.1.3). Catalysed by aconitate hydratase 2 / 2-methylisocitrate dehydratase: acnB (CEW83_07885); aconitate hydratase A / 2-methylisocitrate dehydratase: acnA (CEW83_07890). Then: Isocitrate <=> cis-Aconitate + H2O (R01900, EC 4.2.1.3). Catalysed by aconitate hydratase 2 / 2-methylisocitrate dehydratase: acnB; aconitate hydratase A / 2-methylisocitrate dehydratase: acnA. Alternatively: Citrate <=> Isocitrate (R01324, EC 4.2.1.3). Catalysed by aconitate hydratase 2 / 2-methylisocitrate dehydratase: acnB; aconitate hydratase A / 2-methylisocitrate dehydratase: acnA.
Step 3: Isocitrate <=> 2-Oxoglutarate. Isocitrate + NADP+ <=> Oxalosuccinate + NADPH + H+ (R01899, EC 1.1.1.42). Catalysed by isocitrate dehydrogenase: CEW83_09615, CEW83_09790. Then: Oxalosuccinate <=> 2-Oxoglutarate + CO2 (R00268, EC 1.1.1.42). Catalysed by isocitrate dehydrogenase: CEW83_09615, CEW83_09790. Alternatively: Isocitrate + NADP+ <=> 2-Oxoglutarate + CO2 + NADPH + H+ (R00267, EC 1.1.1.42). Catalysed by isocitrate dehydrogenase: CEW83_09615, CEW83_09790.
Step 4: 2-Oxoglutarate + Enzyme N6-(lipoyl)lysine => [Dihydrolipoyllysine-residue succinyltransferase] S-succinyldihydrolipoyllysine. 2-Oxoglutarate + Thiamin diphosphate <=> 3-Carboxy-1-hydroxypropyl-ThPP + CO2 (R00621, EC 1.2.4.2). Catalysed by 2-oxoglutarate dehydrogenase E1 component: CEW83_01390. Then: 3-Carboxy-1-hydroxypropyl-ThPP + Enzyme N6-(lipoyl)lysine <=> [Dihydrolipoyllysine-residue succinyltransferase] S-succinyldihydrolipoyllysine + Thiamin diphosphate (R03316, EC 1.2.4.2). Catalysed by 2-oxoglutarate dehydrogenase E1 component: CEW83_01390. Alternatively: 2-Oxoglutarate + Enzyme N6-(lipoyl)lysine <=> [Dihydrolipoyllysine-residue succinyltransferase] S-succinyldihydrolipoyllysine + CO2 (R01700, EC 1.2.4.2). Catalysed by 2-oxoglutarate dehydrogenase E1 component: CEW83_01390.
Step 5: [Dihydrolipoyllysine-residue succinyltransferase] S-succinyldihydrolipoyllysine => Succinyl-CoA + Enzyme N6-(dihydrolipoyl)lysine. Succinyl-CoA + Enzyme N6-(dihydrolipoyl)lysine <=> CoA + [Dihydrolipoyllysine-residue succinyltransferase] S-succinyldihydrolipoyllysine (R02570, EC 2.3.1.61). Catalysed by 2-oxoglutarate dehydrogenase E2 component (dihydrolipoamide succinyltransferase): CEW83_01395.
Step 6: Enzyme N6-(dihydrolipoyl)lysine <=> Enzyme N6-(lipoyl)lysine. Enzyme N6-(dihydrolipoyl)lysine + NAD+ <=> Enzyme N6-(lipoyl)lysine + NADH + H+ (R07618, EC 1.8.1.4). Catalysed by dihydrolipoyl dehydrogenase: lpdA (CEW83_01400), lpdA (CEW83_01820), lpdA (CEW83_07760).
Step 7: Succinyl-CoA <=> Succinate. ATP + Succinate + CoA <=> ADP + Orthophosphate + Succinyl-CoA (R00405, EC 6.2.1.5). Catalysed by succinyl-CoA synthetase alpha subunit: CEW83_10740; succinyl-CoA synthetase beta subunit: CEW83_10745. Alternatively: Succinyl-CoA + Acetate <=> Acetyl-CoA + Succinate (R10343, EC 2.8.3.18). Catalysed by succinyl-CoA:acetate CoA-transferase: CEW83_08530.
Step 8: Succinate <=> Fumarate. Quinone + Succinate <=> Hydroquinone + Fumarate (R02164, EC 1.3.5.1). Catalysed by succinate dehydrogenase flavoprotein subunit: CEW83_01370; succinate dehydrogenase iron-sulfur subunit: sdhB (CEW83_01375); succinate dehydrogenase cytochrome b subunit: sdhC (CEW83_01360); succinate dehydrogenase membrane anchor subunit: sdhD (CEW83_01365); succinate dehydrogenase flavoprotein subunit: CEW83_11235, CEW83_15580; succinate dehydrogenase iron-sulfur subunit: CEW83_11230, CEW83_15555; succinate dehydrogenase subunit C: CEW83_11225, CEW83_15560; succinate dehydrogenase subunit D: CEW83_11220, sdhC (CEW83_15565).
Step 9: Fumarate <=> (S)-Malate. (S)-Malate <=> Fumarate + H2O (R01082, EC 4.2.1.2). Catalysed by fumarate hydratase, class I: CEW83_06565; fumarate hydratase subunit alpha: CEW83_15570; fumarate hydratase, class II: fumC (CEW83_12840).
Step 10: (S)-Malate <=> Oxaloacetate. (S)-Malate + NAD+ <=> Oxaloacetate + NADH + H+ (R00342, EC 1.1.1.37). Catalysed by malate dehydrogenase: CEW83_01350.

Reaction sequence 5
Step 1: 5-Phospho-alpha-D-ribose 1-diphosphate + L-Glutamine <=> 5-Phosphoribosylamine. 5-Phosphoribosylamine + Diphosphate + L-Glutamate <=> L-Glutamine + 5-Phospho-alpha-D-ribose 1-diphosphate + H2O (R01072, EC 2.4.2.14). Catalysed by amidophosphoribosyltransferase: CEW83_00470.
Step 2: 5-Phosphoribosylamine <=> 5'-Phosphoribosylglycinamide. ATP + 5-Phosphoribosylamine + Glycine <=> ADP + Orthophosphate + 5'-Phosphoribosylglycinamide (R04144, EC 6.3.4.13). Catalysed by phosphoribosylamine---glycine ligase: CEW83_20355.
Step 3: 5'-Phosphoribosylglycinamide <=> 5'-Phosphoribosyl-N-formylglycinamide. 10-Formyltetrahydrofolate + 5'-Phosphoribosylglycinamide <=> Tetrahydrofolate + 5'-Phosphoribosyl-N-formylglycinamide (R04325, EC 2.1.2.2). Catalysed by phosphoribosylglycinamide formyltransferase 1: CEW83_08905. Alternatively: Formate + ATP + 5'-Phosphoribosylglycinamide <=> ADP + Orthophosphate + 5'-Phosphoribosyl-N-formylglycinamide (R06974, EC 6.3.1.21). Catalysed by phosphoribosylglycinamide formyltransferase 2: CEW83_05260.
Step 4: 5'-Phosphoribosyl-N-formylglycinamide <=> 2-(Formamido)-N1-(5'-phosphoribosyl)acetamidine. ATP + 5'-Phosphoribosyl-N-formylglycinamide + L-Glutamine + H2O <=> ADP + Orthophosphate + 2-(Formamido)-N1-(5'-phosphoribosyl)acetamidine + L-Glutamate (R04463, EC 6.3.5.3). Catalysed by phosphoribosylformylglycinamidine synthase: CEW83_06290.
Step 5: 2-(Formamido)-N1-(5'-phosphoribosyl)acetamidine <=> Aminoimidazole ribotide. ATP + 2-(Formamido)-N1-(5'-phosphoribosyl)acetamidine <=> ADP + Orthophosphate + Aminoimidazole ribotide (R04208, EC 6.3.3.1). Catalysed by phosphoribosylformylglycinamidine cyclo-ligase: CEW83_10215.
Step 6: Aminoimidazole ribotide <=> 5-Carboxyamino-1-(5-phospho-D-ribosyl)imidazole. ATP + Aminoimidazole ribotide + HCO3- <=> ADP + Orthophosphate + 5-Carboxyamino-1-(5-phospho-D-ribosyl)imidazole (R07404, EC 6.3.4.18). Catalysed by 5-(carboxyamino)imidazole ribonucleotide synthase: CEW83_07715.
Step 7: 5-Carboxyamino-1-(5-phospho-D-ribosyl)imidazole <=> 1-(5-Phospho-D-ribosyl)-5-amino-4-imidazolecarboxylate (R07405, EC 5.4.99.18). Catalysed by 5-(carboxyamino)imidazole ribonucleotide mutase: purE (CEW83_07720).

Name of this pathway: Metabolic pathways - Parazoarcus communis
KEGG pathway acom01100
Class: Pathway map
